A KEGG organism pathway
Organism: Agarivorans sediminis (Prokaryotes > Bacteria > other Gammaproteobacteria > Agarivorans) (part 8 of 8)
Genes are placed on KEGG's reference pathway by orthology. The organism may not use every step.

Further reactions:
  Lactosylceramide <=> Globotriaosylceramide. H2O + Globotriaosylceramide <=> D-Galactose + Lactosylceramide (R05961, EC 3.2.1.22). Catalysed by alpha-galactosidase: M0C34_03990, M0C34_06845, M0C34_11130.
  4-Deoxy-L-threo-hex-4-enopyranuronate <=> 5-Dehydro-4-deoxy-D-glucuronate (R13196, EC 4.2.99.25). Catalysed by unsaturated pyranuronate lyase: M0C34_08985, M0C34_09025.
  Ethanolamine <=> Acetaldehyde. Ethanolamine <=> Acetaldehyde + Ammonia (R00749, EC 4.3.1.7). Catalysed by ethanolamine ammonia-lyase large subunit: M0C34_04205, M0C34_16845; ethanolamine ammonia-lyase small subunit: eutC (M0C34_04200), eutC (M0C34_16840).
  CDP-diacylglycerol <=> Phosphatidylglycerophosphate. CDP-diacylglycerol + sn-Glycerol 3-phosphate <=> CMP + Phosphatidylglycerophosphate (R01801, EC 2.7.8.5). Catalysed by CDP-diacylglycerol---glycerol-3-phosphate 3-phosphatidyltransferase: pgsA (M0C34_08550).
  Phosphatidylglycerophosphate <=> Phosphatidylglycerol. Phosphatidylglycerophosphate + H2O <=> Phosphatidylglycerol + Orthophosphate (R02029, EC 3.1.3.27). Catalysed by phosphatidylglycerophosphatase A: M0C34_15140.
  Cardiolipin <=> Phosphatidylglycerol. 2 Phosphatidylglycerol <=> Cardiolipin + Glycerol (R07390, EC 2.7.8.-). Catalysed by cardiolipin synthase A/B: cls (M0C34_01180).
  Cardiolipin <=> Phosphatidylglycerol. Phosphatidylglycerol + Phosphatidylethanolamine <=> Cardiolipin + Ethanolamine (R11062, EC 2.7.8.-). Catalysed by cardiolipin synthase C: M0C34_10825, M0C34_16055.
  D-Glucose 6-phosphate <=> D-Glucose. ATP + D-Glucose <=> ADP + D-Glucose 6-phosphate (R00299, EC 2.7.1.2). Catalysed by glucokinase: M0C34_10905.
  D-Glucose 6-phosphate <=> D-Fructose 6-phosphate (R00771, EC 5.3.1.9). Catalysed by glucose-6-phosphate isomerase: pgi.
  Lactosylceramide <=> Glucosylceramide. Lactosylceramide + H2O <=> Glucosylceramide + D-Galactose (R03355, EC 3.2.1.23). Catalysed by beta-galactosidase: M0C34_06840.
  Glutathione <=> Cys-Gly. Glutathione + H2O <=> Cys-Gly + L-Glutamate (R00494, EC 3.4.19.13). Catalysed by gamma-glutamyltranspeptidase / glutathione hydrolase: ggt (M0C34_05050).
  Cys-Gly <=> Glycine + L-Cysteine. Cys-Gly + H2O <=> L-Cysteine + Glycine (R00899, EC 3.4.11.1, 3.4.11.2, 3.4.11.23, 3.4.13.-). Catalysed by leucyl aminopeptidase: pepA (M0C34_03750); aminopeptidase N: pepN (M0C34_11055); dipeptidase D: M0C34_14115; PepB aminopeptidase: pepB (M0C34_13175).
  Glutathione <=> (5-L-Glutamyl)-L-amino acid. Glutathione + L-Amino acid <=> Cys-Gly + (5-L-Glutamyl)-L-amino acid (R01262, EC 2.3.2.2). Catalysed by gamma-glutamyltranspeptidase / glutathione hydrolase: ggt.
  Glutathione <=> R-S-Glutathione. RX + Glutathione <=> Halide + R-S-Glutathione (R03522, EC 2.5.1.18). Catalysed by glutathione S-transferase: M0C34_00755, M0C34_05140, M0C34_06660, M0C34_12645, M0C34_13775, M0C34_14890, M0C34_20305.
  R-S-Glutathione <=> R-S-Cysteinylglycine. R-S-Glutathione + H2O <=> R-S-Cysteinylglycine + L-Glutamate (R03916, EC 2.3.2.2). Catalysed by gamma-glutamyltranspeptidase / glutathione hydrolase: ggt.
  R-S-Cysteinylglycine <=> S-Substituted L-cysteine. R-S-Cysteinylglycine + H2O <=> S-Substituted L-cysteine + Glycine (R04951, EC 3.4.11.1, 3.4.11.2, 3.4.11.23, 3.4.13.-). Catalysed by leucyl aminopeptidase: pepA; aminopeptidase N: pepN; dipeptidase D: M0C34_14115; PepB aminopeptidase: pepB.
  Glutathione disulfide <=> Glutathione. 2 Glutathione + NADP+ <=> Glutathione disulfide + NADPH + H+ (R00115, EC 1.8.1.7). Catalysed by glutathione reductase (NADPH): gorA (M0C34_18730).
  Glutathione disulfide <=> Glutathione. 2 Glutathione + ROOH <=> Glutathione disulfide + H2O + ROH (R12578, EC 1.11.1.27). Catalysed by glutathione-dependent peroxiredoxin: M0C34_20340; glutaredoxin/glutathione-dependent peroxiredoxin: M0C34_15255.
  4-Hydroxy-2-oxoglutarate <=> Glyoxylate. 4-Hydroxy-2-oxoglutarate <=> Pyruvate + Glyoxylate (R00470, EC 4.1.3.42). Catalysed by 2-dehydro-3-deoxyphosphogluconate aldolase / (4S)-4-hydroxy-2-oxoglutarate aldolase: M0C34_09035.
  L-Asparagine <=> L-Aspartate. L-Asparagine + H2O <=> L-Aspartate + Ammonia (R00485, EC 3.5.1.1). Catalysed by L-asparaginase: ansA (M0C34_09290).
  Formamide <=> Ammonia. Formamide + H2O <=> Formate + Ammonia (R00524, EC 3.5.1.49). Catalysed by formamidase: M0C34_16325.
  L-Asparagine <=> L-Aspartate. ATP + L-Aspartate + L-Glutamine + H2O <=> AMP + Diphosphate + L-Asparagine + L-Glutamate (R00578, EC 6.3.5.4). Catalysed by asparagine synthase (glutamine-hydrolysing): asnB (M0C34_11695).
  ITP <=> IDP. ITP + H2O <=> IDP + Orthophosphate (R00719, EC 3.6.1.73). Catalysed by inosine/xanthosine triphosphatase: yjjX (M0C34_05110).
  ITP <=> IMP. ITP + H2O <=> IMP + Diphosphate (R00720, EC 3.6.1.66). Catalysed by XTP/dITP diphosphohydrolase: rdgB; nucleoside triphosphate diphosphatase: mazG.
  ITP <=> IDP. ATP + IDP <=> ADP + ITP (R00722, EC 2.7.4.6). Catalysed by nucleoside-diphosphate kinase: ndk.
  Ethanol <=> Acetaldehyde. Ethanol + NAD+ <=> Acetaldehyde + NADH + H+ (R00754, EC 1.1.1.1). Catalysed by S-(hydroxymethyl)glutathione dehydrogenase / alcohol dehydrogenase: M0C34_19195; acetaldehyde dehydrogenase / alcohol dehydrogenase: adhE; alcohol dehydrogenase: fucO.
  ADP-ribose <=> D-Ribose 5-phosphate. ADP-ribose + H2O <=> AMP + D-Ribose 5-phosphate (R01054, EC 3.6.1.13, 3.6.1.-). Catalysed by ADP-ribose diphosphatase: M0C34_01860, nudF (M0C34_03685); ADP compounds hydrolase: nudE (M0C34_18770).
  Butanal <=> Butanoyl-CoA. Butanal + CoA + NAD+ <=> Butanoyl-CoA + NADH + H+ (R01172, EC 1.2.1.10). Catalysed by acetaldehyde dehydrogenase / alcohol dehydrogenase: adhE.
  O-Acetyl-L-homoserine <=> L-Homocysteine. O-Acetyl-L-homoserine + Hydrogen sulfide <=> L-Homocysteine + Acetate (R01287, EC 2.5.1.49). Catalysed by O-acetylhomoserine (thiol)-lyase: M0C34_00470, M0C34_06330.
  5-Methylcytosine <=> Thymine. 5-Methylcytosine + H2O <=> Thymine + Ammonia (R01411, EC 3.5.4.1). Catalysed by cytosine/creatinine deaminase: codA.
  1,4-beta-D-Xylan <=> D-Xylose. D-Xylose + 1,4-beta-D-Xylan <=> 1,4-beta-D-Xylan + H2O (R01433, EC 3.2.1.37). Catalysed by xylan 1,4-beta-xylosidase: M0C34_13310; xylan 1,4-beta-xylosidase: M0C34_19115.
  D-Xylose <=> D-Xylulose (R01432, EC 5.3.1.5). Catalysed by xylose isomerase: xylA.
  Cob(I)alamin <=> Cobamide coenzyme. ATP + Cob(I)alamin <=> Triphosphate + Cobamide coenzyme (R01492, EC 2.5.1.17). Catalysed by cob(I)alamin adenosyltransferase: cobO.
  Deoxycytidine <=> dCMP. dCMP + H2O <=> Deoxycytidine + Orthophosphate (R01664, EC 3.1.3.5, 3.1.3.-). Catalysed by 5'-nucleotidase: M0C34_12340; 5'-nucleotidase: M0C34_11685; 5'/3'-nucleotidase: surE; pyrimidine 5'-nucleotidase: yjjG; 5'-nucleotidase / UDP-sugar diphosphatase: ushA.
  Pyridoxal <=> Pyridoxamine. Pyridoxamine + H2O + Oxygen <=> Pyridoxal + Ammonia + Hydrogen peroxide (R01710, EC 1.4.3.5). Catalysed by pyridoxamine 5'-phosphate oxidase: pdxH.
  Pyridoxal <=> Pyridoxine. Pyridoxine + Oxygen <=> Pyridoxal + Hydrogen peroxide (R01711, EC 1.4.3.5). Catalysed by pyridoxamine 5'-phosphate oxidase: pdxH.
  (R)-S-Lactoylglutathione <=> (R)-Lactate. (R)-S-Lactoylglutathione + H2O <=> Glutathione + (R)-Lactate (R01736, EC 3.1.2.6). Catalysed by hydroxyacylglutathione hydrolase: gloB (M0C34_05885), M0C34_10465.
  O-Acetyl-L-homoserine <=> L-Homoserine. Acetyl-CoA + L-Homoserine <=> CoA + O-Acetyl-L-homoserine (R01776, EC 2.3.1.31). Catalysed by homoserine O-succinyltransferase/O-acetyltransferase: metA.
  O-Acetyl-L-homoserine <=> L-Homocysteine. O-Acetyl-L-homoserine + Thiosulfate + Thioredoxin + H+ <=> L-Homocysteine + Sulfite + Thioredoxin disulfide + Acetate (R02026). Catalysed by cystathionine gamma-synthase: metB; O-acetylhomoserine (thiol)-lyase: M0C34_00470, M0C34_06330.
  D-Mannitol 1-phosphate <=> D-Fructose 6-phosphate. D-Mannitol 1-phosphate + NAD+ <=> D-Fructose 6-phosphate + NADH + H+ (R00758, EC 1.1.1.17). Catalysed by mannitol-1-phosphate 5-dehydrogenase: M0C34_20990.
  Arachidonate <=> Phosphatidylcholine. Phosphatidylcholine + H2O <=> 1-Acyl-sn-glycero-3-phosphocholine + Arachidonate (R01317, EC 3.1.1.4). Catalysed by phospholipase A1/A2: M0C34_09045.
  Nicotinamide-beta-riboside <=> Nicotinamide. Nicotinamide-beta-riboside + Orthophosphate <=> Nicotinamide + alpha-D-Ribose 1-phosphate (R02294, EC 2.4.2.1). Catalysed by purine-nucleoside phosphorylase: deoD.
  Nicotinamide-beta-riboside <=> Nicotinamide D-ribonucleotide. Nicotinamide D-ribonucleotide + H2O <=> Nicotinamide-beta-riboside + Orthophosphate (R02323, EC 3.1.3.5). Catalysed by 5'-nucleotidase: M0C34_12340; 5'-nucleotidase: M0C34_11685; 5'/3'-nucleotidase: surE; 5'-nucleotidase / UDP-sugar diphosphatase: ushA.
  Nicotinamide D-ribonucleotide <=> NAD+. NAD+ + H2O <=> AMP + Nicotinamide D-ribonucleotide (R00103, EC 3.6.1.22, 3.6.1.9). Catalysed by NAD+ diphosphatase: nudC; nucleoside triphosphate diphosphatase: mazG.
  Nicotinamide D-ribonucleotide <=> NAD+. ATP + Nicotinamide D-ribonucleotide <=> Diphosphate + NAD+ (R00137, EC 2.7.7.18). Catalysed by nicotinate-nucleotide adenylyltransferase: nadD.
  L-Rhamnose <=> L-Rhamnulose (R02437, EC 5.3.1.14). Catalysed by L-rhamnose isomerase: rhaA (M0C34_00615).
  L-Rhamnulose <=> L-Rhamnulose 1-phosphate. ATP + L-Rhamnulose <=> ADP + L-Rhamnulose 1-phosphate (R03014, EC 2.7.1.5). Catalysed by rhamnulokinase: rhaB.
  L-Rhamnulose 1-phosphate <=> Glycerone phosphate. L-Rhamnulose 1-phosphate <=> Glycerone phosphate + (S)-Lactaldehyde (R02263, EC 4.1.2.19). Catalysed by rhamnulose-1-phosphate aldolase: rhaD.
  Deoxycytidine <=> Deoxyuridine. Deoxycytidine + H2O <=> Deoxyuridine + Ammonia (R02485, EC 3.5.4.5). Catalysed by cytidine deaminase: cdd.
  Deoxyuridine <=> dUMP. ATP + Deoxyuridine <=> ADP + dUMP (R02099, EC 2.7.1.21). Catalysed by thymidine kinase: M0C34_08020.
  Deoxyuridine <=> dUMP. dUMP + H2O <=> Deoxyuridine + Orthophosphate (R02102, EC 3.1.3.5, 3.1.3.-). Catalysed by 5'-nucleotidase: M0C34_12340; 5'-nucleotidase: M0C34_11685; 5'/3'-nucleotidase: surE; pyrimidine 5'-nucleotidase: yjjG; 5'-nucleotidase / UDP-sugar diphosphatase: ushA.
  Deoxyuridine <=> Uracil. Deoxyuridine + Orthophosphate <=> Uracil + 2-Deoxy-D-ribose 1-phosphate (R02484, EC 2.4.2.3, 2.4.2.4, 2.4.2.1). Catalysed by uridine phosphorylase: udp; thymidine phosphorylase: deoA; purine-nucleoside phosphorylase: deoD.
  (R)-S-Lactoylglutathione <=> Methylglyoxal. (R)-S-Lactoylglutathione <=> Glutathione + Methylglyoxal (R02530, EC 4.4.1.5). Catalysed by lactoylglutathione lyase: gloA (M0C34_04295), gloA (M0C34_14130).
  Mannitol <=> D-Mannitol 1-phosphate. Protein N(pi)-phospho-L-histidine + Mannitol <=> Protein histidine + D-Mannitol 1-phosphate (R02704, EC 2.7.1.197). Catalysed by mannitol PTS system EIICBA or EIICB component: M0C34_20985.
  beta-D-Fructose 6-phosphate <=> alpha-D-Glucose 6-phosphate. alpha-D-Glucose 6-phosphate <=> beta-D-Fructose 6-phosphate (R02740, EC 5.3.1.9). Catalysed by glucose-6-phosphate isomerase: pgi.
  2-Deoxy-D-ribose 1-phosphate <=> 2-Deoxy-D-ribose 5-phosphate (R02749, EC 5.4.2.7). Catalysed by phosphopentomutase: M0C34_16730.
  2-Deoxy-D-ribose 5-phosphate <=> D-Glyceraldehyde 3-phosphate. 2-Deoxy-D-ribose 5-phosphate <=> D-Glyceraldehyde 3-phosphate + Acetaldehyde (R01066, EC 4.1.2.4). Catalysed by deoxyribose-phosphate aldolase: deoC (M0C34_16740).
  3-Oxoacyl-[acyl-carrier protein] <=> (3R)-3-Hydroxyacyl-[acyl-carrier protein]. (3R)-3-Hydroxyacyl-[acyl-carrier protein] + NADP+ <=> 3-Oxoacyl-[acyl-carrier protein] + NADPH + H+ (R02767, EC 1.1.1.100). Catalysed by 3-oxoacyl-[acyl-carrier protein] reductase: fabG, M0C34_07870, M0C34_16890.
  (3R)-3-Hydroxyacyl-[acyl-carrier protein] <=> trans-2,3-Dehydroacyl-[acyl-carrier protein]. (3R)-3-Hydroxyacyl-[acyl-carrier protein] <=> trans-2,3-Dehydroacyl-[acyl-carrier protein] + H2O (R10208, EC 4.2.1.59). Catalysed by 3-hydroxyacyl-[acyl-carrier protein] dehydratase / trans-2-decenoyl-[acyl-carrier protein] isomerase: fabA; 3-hydroxyacyl-[acyl-carrier-protein] dehydratase: fabZ.
  UDP-N-acetylmuramoyl-L-alanine <=> UDP-N-acetylmuramoyl-L-alanyl-D-glutamate. ATP + UDP-N-acetylmuramoyl-L-alanine + D-Glutamate <=> ADP + Orthophosphate + UDP-N-acetylmuramoyl-L-alanyl-D-glutamate (R02783, EC 6.3.2.9). Catalysed by UDP-N-acetylmuramoylalanine--D-glutamate ligase: murD (M0C34_17160).
  UDP-N-acetylmuramoyl-L-alanyl-gamma-D-glutamyl-L-lysine <=> UDPMurNAc(oyl-L-Ala-D-gamma-Glu-L-Lys-D-Ala-D-Ala). ATP + UDP-N-acetylmuramoyl-L-alanyl-gamma-D-glutamyl-L-lysine + D-Alanyl-D-alanine <=> ADP + Orthophosphate + UDPMurNAc(oyl-L-Ala-D-gamma-Glu-L-Lys-D-Ala-D-Ala) (R04573, EC 6.3.2.10). Catalysed by UDP-N-acetylmuramoyl-tripeptide--D-alanyl-D-alanine ligase: murF.
  UDPMurNAc(oyl-L-Ala-D-gamma-Glu-L-Lys-D-Ala-D-Ala) <=> MurAc(oyl-L-Ala-D-gamma-Glu-L-Lys-D-Ala-D-Ala)-diphospho-undecaprenol. UDPMurNAc(oyl-L-Ala-D-gamma-Glu-L-Lys-D-Ala-D-Ala) + di-trans,poly-cis-Undecaprenyl phosphate <=> UMP + MurAc(oyl-L-Ala-D-gamma-Glu-L-Lys-D-Ala-D-Ala)-diphospho-undecaprenol (R05629, EC 2.7.8.13). Catalysed by phospho-N-acetylmuramoyl-pentapeptide-transferase: mraY.
  MurAc(oyl-L-Ala-D-gamma-Glu-L-Lys-D-Ala-D-Ala)-diphospho-undecaprenol <=> Undecaprenyl-diphospho-N-acetylmuramoyl-(N-acetylglucosamine)-L-alanyl-gamma-D-glutamyl-L-lysyl-D-alanyl-D-alanine. MurAc(oyl-L-Ala-D-gamma-Glu-L-Lys-D-Ala-D-Ala)-diphospho-undecaprenol + UDP-N-acetyl-alpha-D-glucosamine <=> Undecaprenyl-diphospho-N-acetylmuramoyl-(N-acetylglucosamine)-L-alanyl-gamma-D-glutamyl-L-lysyl-D-alanyl-D-alanine + UDP (R05662, EC 2.4.1.227). Catalysed by UDP-N-acetylglucosamine--N-acetylmuramyl-(pentapeptide) pyrophosphoryl-undecaprenol N-acetylglucosamine transferase: murG.
  XTP <=> Xanthosine 5'-phosphate. XTP + H2O <=> Xanthosine 5'-phosphate + Diphosphate (R02720, EC 3.6.1.66). Catalysed by XTP/dITP diphosphohydrolase: rdgB.
  Pantetheine <=> Pantetheine 4'-phosphate. ATP + Pantetheine <=> ADP + Pantetheine 4'-phosphate (R02971, EC 2.7.1.33). Catalysed by type I pantothenate kinase: coaA.
  N-Formyl-L-aspartate <=> L-Aspartate. N-Formyl-L-aspartate + H2O <=> Formate + L-Aspartate (R00526, EC 3.5.1.15). Catalysed by aspartoacylase: M0C34_19450.
  UDP-N-acetylmuramoyl-L-alanine <=> UDP-N-acetylmuramate. ATP + UDP-N-acetylmuramate + L-Alanine <=> ADP + Orthophosphate + UDP-N-acetylmuramoyl-L-alanine (R03193, EC 6.3.2.8). Catalysed by UDP-N-acetylmuramate--alanine ligase: murC (M0C34_17145).
  O-Acetyl-L-homoserine <=> L-Cystathionine. O-Acetyl-L-homoserine + L-Cysteine <=> L-Cystathionine + Acetate (R03217, EC 2.5.1.48). Catalysed by cystathionine gamma-synthase: metB.
  2-Carboxy-2,5-dihydro-5-oxofuran-2-acetate <=> 2-Oxo-2,3-dihydrofuran-5-acetate. 2-Carboxy-2,5-dihydro-5-oxofuran-2-acetate <=> 2-Oxo-2,3-dihydrofuran-5-acetate + CO2 (R03470, EC 4.1.1.44). Catalysed by 4-carboxymuconolactone decarboxylase: M0C34_09065.
  3'-AMP <=> Adenosine. 3'-AMP + H2O <=> Adenosine + Orthophosphate (R01562, EC 3.1.3.6). Catalysed by 5'/3'-nucleotidase: surE.
  3'-UMP <=> Uridine. 3'-UMP + H2O <=> Uridine + Orthophosphate (R01877, EC 3.1.3.6). Catalysed by 5'/3'-nucleotidase: surE.
  Cyanate <=> Carbamate. Cyanate + H+ + HCO3- <=> CO2 + Carbamate (R03546, EC 4.2.1.104). Catalysed by cyanate lyase: cynS (M0C34_05565).
  Carbamate <=> Carbamoyl phosphate. ATP + Carbamate <=> ADP + Carbamoyl phosphate (R01395, EC 6.3.5.5). Catalysed by carbamoyl-phosphate synthase large subunit: carB; carbamoyl-phosphate synthase small subunit: carA.
  L-Selenocysteine <=> L-Alanine + Hydrogen selenide. L-Selenocysteine + Reduced acceptor <=> Hydrogen selenide + L-Alanine + Acceptor (R03599, EC 4.4.1.16). Catalysed by cysteine desulfurase / selenocysteine lyase: M0C34_08255.
  Linoleate <=> Phosphatidylcholine. Phosphatidylcholine + H2O <=> 1-Acyl-sn-glycero-3-phosphocholine + Linoleate (R07064, EC 3.1.1.4). Catalysed by phospholipase A1/A2: M0C34_09045.
  Glutaminyl-tRNA <=> L-Glutamine. ATP + L-Glutamine + tRNA(Gln) <=> AMP + Diphosphate + Glutaminyl-tRNA (R03652, EC 6.1.1.18). Catalysed by glutaminyl-tRNA synthetase: glnS (M0C34_10615).
  Phylloquinone <=> Phylloquinol. Phylloquinone + NADH + H+ <=> Phylloquinol + NAD+ (R03816, EC 1.6.5.2). Catalysed by NAD(P)H dehydrogenase (quinone): M0C34_12290.
  3'-CMP <=> Cytidine. 3'-CMP + H2O <=> Cytidine + Orthophosphate (R02370, EC 3.1.3.6). Catalysed by 5'/3'-nucleotidase: surE.
  3-Hydroxyisovaleryl-CoA <=> 3-Methylcrotonyl-CoA. 3-Hydroxyisovaleryl-CoA <=> 3-Methylcrotonyl-CoA + H2O (R04137, EC 4.2.1.17). Catalysed by 3-hydroxyacyl-CoA dehydrogenase / enoyl-CoA hydratase / 3-hydroxybutyryl-CoA epimerase: fadJ; 3-hydroxyacyl-CoA dehydrogenase / enoyl-CoA hydratase / 3-hydroxybutyryl-CoA epimerase / enoyl-CoA isomerase: fadB.
  alpha-D-Galactosyl-(1->4)-beta-D-galactosyl-(1->4)-beta-D-glucosyl-(1<->1)-ceramide <=> Lactosylceramide. alpha-D-Galactosyl-(1->4)-beta-D-galactosyl-(1->4)-beta-D-glucosyl-(1<->1)-ceramide + H2O <=> D-Galactose + Lactosylceramide (R03618, EC 3.2.1.22). Catalysed by alpha-galactosidase: M0C34_03990, M0C34_06845, M0C34_11130.
  (2S,3S)-3-Hydroxy-2-methylbutanoyl-CoA <=> 2-Methylacetoacetyl-CoA. (2S,3S)-3-Hydroxy-2-methylbutanoyl-CoA + NAD+ <=> 2-Methylacetoacetyl-CoA + NADH + H+ (R04203, EC 1.1.1.35). Catalysed by 3-hydroxyacyl-CoA dehydrogenase / enoyl-CoA hydratase / 3-hydroxybutyryl-CoA epimerase: fadJ; 3-hydroxyacyl-CoA dehydrogenase / enoyl-CoA hydratase / 3-hydroxybutyryl-CoA epimerase / enoyl-CoA isomerase: fadB.
  (2S,3S)-3-Hydroxy-2-methylbutanoyl-CoA <=> 2-Methylbut-2-enoyl-CoA. (2S,3S)-3-Hydroxy-2-methylbutanoyl-CoA <=> 2-Methylbut-2-enoyl-CoA + H2O (R04204, EC 4.2.1.17). Catalysed by 3-hydroxyacyl-CoA dehydrogenase / enoyl-CoA hydratase / 3-hydroxybutyryl-CoA epimerase: fadJ; 3-hydroxyacyl-CoA dehydrogenase / enoyl-CoA hydratase / 3-hydroxybutyryl-CoA epimerase / enoyl-CoA isomerase: fadB.
  O-1-Alk-1-enyl-2-acyl-sn-glycero-3-phosphoethanolamine <=> 1-Alkenyl-2-acylglycerol. O-1-Alk-1-enyl-2-acyl-sn-glycero-3-phosphoethanolamine + H2O <=> 1-Alkenyl-2-acylglycerol + Ethanolamine phosphate (R07381, EC 3.1.4.3). Catalysed by phospholipase C: M0C34_08785.
  L-Selenocysteine <=> L-Selenocystathionine. O-Phosphorylhomoserine + L-Selenocysteine <=> L-Selenocystathionine + Orthophosphate (R04944, EC 2.5.1.48). Catalysed by cystathionine gamma-synthase: metB.
  L-Selenocystathionine <=> Selenohomocysteine. L-Selenocystathionine + H2O <=> Selenohomocysteine + Ammonia + Pyruvate (R04941, EC 4.4.1.13). Catalysed by cysteine-S-conjugate beta-lyase: M0C34_11845.
  Selenohomocysteine <=> L-Selenomethionine. Selenohomocysteine + 5-Methyltetrahydropteroyltri-L-glutamate <=> L-Selenomethionine + Tetrahydropteroyltri-L-glutamate (R09365, EC 2.1.1.13, 2.1.1.14). Catalysed by 5-methyltetrahydrofolate--homocysteine methyltransferase: metH; 5-methyltetrahydropteroyltriglutamate--homocysteine methyltransferase: metE.
  L-Selenomethionine <=> Selenomethionyl-tRNA(Met). ATP + L-Selenomethionine + tRNA(Met) <=> AMP + Diphosphate + Selenomethionyl-tRNA(Met) (R04773, EC 6.1.1.10). Catalysed by methionyl-tRNA synthetase: metG (M0C34_09225).
  L-Selenocysteine <=> L-Selenocystathionine. O-Succinyl-L-homoserine + L-Selenocysteine <=> L-Selenocystathionine + Succinate (R04946, EC 2.5.1.48). Catalysed by cystathionine gamma-synthase: metB.
  Guanosine 3'-phosphate <=> Guanosine. Guanosine 3'-phosphate + H2O <=> Guanosine + Orthophosphate (R02148, EC 3.1.3.6). Catalysed by 5'/3'-nucleotidase: surE.
  trans-3-Chloroallyl aldehyde <=> trans-3-Chloro-2-propene-1-ol. trans-3-Chloro-2-propene-1-ol + NAD+ <=> trans-3-Chloroallyl aldehyde + NADH + H+ (R05233, EC 1.1.1.1). Catalysed by S-(hydroxymethyl)glutathione dehydrogenase / alcohol dehydrogenase: M0C34_19195; acetaldehyde dehydrogenase / alcohol dehydrogenase: adhE; alcohol dehydrogenase: fucO.
  cis-3-Chloroallyl aldehyde <=> cis-3-Chloro-2-propene-1-ol. cis-3-Chloro-2-propene-1-ol + NAD+ <=> cis-3-Chloroallyl aldehyde + NADH + H+ (R05234, EC 1.1.1.1). Catalysed by S-(hydroxymethyl)glutathione dehydrogenase / alcohol dehydrogenase: M0C34_19195; acetaldehyde dehydrogenase / alcohol dehydrogenase: adhE; alcohol dehydrogenase: fucO.
  Chloroacetic acid <=> Glycolate. Chloroacetic acid + H2O <=> Glycolate + Hydrochloric acid (R05287, EC 3.8.1.2). Catalysed by 2-haloacid dehalogenase: M0C34_12350.
  cis-2-Chloro-4-carboxymethylenebut-2-en-1,4-olide <=> 2-Chloromaleylacetate. cis-2-Chloro-4-carboxymethylenebut-2-en-1,4-olide + H2O <=> 2-Chloromaleylacetate (R05511, EC 3.1.1.45). Catalysed by carboxymethylenebutenolidase: M0C34_11195.
  Reduced riboflavin <=> Riboflavin. Reduced riboflavin + NADP+ <=> Riboflavin + NADPH + H+ (R05707, EC 1.5.1.41). Catalysed by NAD(P)H-flavin reductase: fre.
  L-Allothreonine <=> Glycine. L-Allothreonine <=> Glycine + Acetaldehyde (R06171, EC 4.1.2.48). Catalysed by threonine aldolase: ltaE.
  1-(1-Alkenyl)-sn-glycero-3-phosphoethanolamine <=> O-1-Alk-1-enyl-2-acyl-sn-glycero-3-phosphoethanolamine. O-1-Alk-1-enyl-2-acyl-sn-glycero-3-phosphoethanolamine + H2O <=> 1-(1-Alkenyl)-sn-glycero-3-phosphoethanolamine + Carboxylate (R07379, EC 3.1.1.4). Catalysed by phospholipase A1/A2: M0C34_09045.
  4-Fluoromuconolactone <=> 2-Maleylacetate. 4-Fluoromuconolactone + H2O <=> 2-Maleylacetate + Hydrofluoric acid (R08121, EC 3.1.1.45). Catalysed by carboxymethylenebutenolidase: M0C34_11195.
  Reduced riboflavin <=> Riboflavin. Reduced riboflavin + NAD+ <=> Riboflavin + NADH + H+ (R09750, EC 1.5.1.41). Catalysed by NAD(P)H-flavin reductase: fre.
  Linamarin <=> Acetone cyanohydrin. Linamarin + H2O <=> Acetone cyanohydrin + beta-D-Glucose (R10040, EC 3.2.1.21). Catalysed by beta-glucosidase: M0C34_01700, M0C34_08590; beta-glucosidase: M0C34_01205.
  (S)-2-Aminobutanoate <=> 2-Oxobutanoate. (S)-2-Aminobutanoate + 2-Oxoglutarate <=> 2-Oxobutanoate + L-Glutamate (R10991, EC 2.6.1.42). Catalysed by branched-chain amino acid aminotransferase: M0C34_14810.
  (S)-2-Aminobutanoate <=> gamma-L-Glutamyl-L-2-aminobutyrate. ATP + L-Glutamate + (S)-2-Aminobutanoate <=> ADP + Orthophosphate + gamma-L-Glutamyl-L-2-aminobutyrate (R10993, EC 6.3.2.2). Catalysed by glutamate---cysteine ligase: gshA.
  gamma-L-Glutamyl-L-2-aminobutyrate <=> Ophthalmate. ATP + gamma-L-Glutamyl-L-2-aminobutyrate + Glycine <=> ADP + Orthophosphate + Ophthalmate (R10994, EC 6.3.2.3). Catalysed by glutathione synthase: gshB.
  Isomaltose <=> D-Glucose. Isomaltose + H2O <=> alpha-D-Glucose + D-Glucose (R01718, EC 3.2.1.10). Catalysed by oligo-1,6-glucosidase: M0C34_19325.
  H. pylori KDO2-lipid IVA <=> Stearoyl-KDO2-lipid IVA. Octadecanoyl-[acyl-carrier protein] + H. pylori KDO2-lipid IVA <=> Stearoyl-KDO2-lipid IVA + Acyl-carrier protein (R12193, EC 2.3.1.-). Catalysed by Kdo2-lipid IVA lauroyltransferase/acyltransferase: lpxL.
  Acyl-[acyl-carrier protein] <=> Acyl phosphate. Acyl-[acyl-carrier protein] + Orthophosphate <=> Acyl phosphate + Acyl-carrier protein (R12240, EC 2.3.1.274). Catalysed by phosphate acyltransferase: plsX (M0C34_10220).
  Daidzin <=> Daidzein. Daidzin + H2O <=> Daidzein + beta-D-Glucose (R13051, EC 3.2.1.21). Catalysed by beta-glucosidase: M0C34_01700, M0C34_08590; beta-glucosidase: M0C34_01205.
  D-Cysteate <=> Pyruvate. D-Cysteate + H2O <=> Pyruvate + HSO3- + Ammonia (R13759). Catalysed by L-cysteate sulfo-lyase: M0C34_19920.
  Acyl-[acyl-carrier protein] + Malonyl-[acyl-carrier protein] <=> 3-Oxoacyl-[acyl-carrier protein] + CO2 + Acyl-carrier protein (R02768, EC 2.3.1.179, 2.3.1.41). Catalysed by 3-oxoacyl-[acyl-carrier-protein] synthase I: M0C34_03475, fabB; 3-oxoacyl-[acyl-carrier-protein] synthase II: M0C34_03490, fabF.

Other genes on the map:
  ccoN (M0C34_09935): cytochrome-c oxidase, cbb3-type subunit I [K00404; EC 7.1.1.9]
  ccoO (M0C34_09930): cytochrome-c oxidase, cbb3-type subunit II [K00405]
  ccoP (M0C34_09920): cytochrome-c oxidase, cbb3-type subunit III [K00406]
  M0C34_09925: cbb3-type cytochrome c oxidase subunit 3 [K00407]
  petA (M0C34_17250): ubiquinol-cytochrome c reductase iron-sulfur subunit [K00411; EC 7.1.1.8]
  M0C34_17245: cytochrome bc complex cytochrome b subunit [K00412]
  M0C34_17240: cytochrome c1 [K00413]
  atpB (M0C34_20890): F0F1 ATP synthase subunit A [K02108]
  atpF (M0C34_20880): F0F1 ATP synthase subunit B [K02109]
  atpE (M0C34_20885): F0F1 ATP synthase subunit C [K02110]
  atpA (M0C34_20870): F0F1 ATP synthase subunit alpha [K02111; EC 7.1.2.2, 7.2.2.1]
  atpD (M0C34_20860): F0F1 ATP synthase subunit beta [K02112; EC 7.1.2.2, 7.2.2.1]
  atpH (M0C34_20875): F0F1 ATP synthase subunit delta [K02113]
  M0C34_20855: F0F1 ATP synthase subunit epsilon [K02114]
  atpG (M0C34_20865): F0F1 ATP synthase subunit gamma [K02115]
  M0C34_00825: cytochrome c oxidase assembly protein [K02258]
  ctaD (M0C34_00820): cytochrome c oxidase subunit I [K02274; EC 7.1.1.9]
  coxB (M0C34_00815): cytochrome c oxidase subunit II [K02275; EC 7.1.1.9]
  M0C34_00830: cytochrome c oxidase subunit 3 [K02276; EC 7.1.1.9]
  nagB (M0C34_08400): glucosamine-6-phosphate deaminase [K02564; EC 3.5.99.6]
  waaF (M0C34_20425): lipopolysaccharide heptosyltransferase II [K02843; EC 2.4.99.24]
  torC (M0C34_19865): pentaheme c-type cytochrome TorC [K03532]
  torD (M0C34_19875): molecular chaperone TorD [K03533]
  M0C34_17180: penicillin-binding transpeptidase domain-containing protein [K03587; EC 3.4.16.4]
  mtgA (M0C34_15675): monofunctional biosynthetic peptidoglycan transglycosylase [K03814; EC 2.4.99.28]
  M0C34_11395: NAD(P)/FAD-dependent oxidoreductase [K03885; EC 1.6.5.9]
  mrcB (M0C34_02945): penicillin-binding protein 1B [K05365; EC 2.4.99.28, 3.4.16.4]
  M0C34_02405: PBP1A family penicillin-binding protein [K05366; EC 2.4.99.28, 3.4.16.4]
  mrdA (M0C34_06385): penicillin-binding protein 2 [K05515; EC 3.4.16.4]
  M0C34_06365: serine hydrolase [K07258; EC 3.4.16.4]
  dacB (M0C34_11065): D-alanyl-D-alanine carboxypeptidase/D-alanyl-D-alanine-endopeptidase [K07259; EC 3.4.16.4, 3.4.21.-]
  M0C34_06565: SCP2 sterol-binding domain-containing protein [K24843]

Name of this pathway: Metabolic pathways - Agarivorans sediminis
KEGG pathway agz01100

Modules complete in this genome:
  Valine/isoleucine biosynthesis, pyruvate => valine / 2-oxobutanoate => isoleucine (M00019)
  Serine biosynthesis, glycerate-3P => serine (M00020)
  Cysteine biosynthesis, serine => cysteine (M00021)
  Shikimate pathway, phosphoenolpyruvate + erythrose-4P => chorismate (M00022)
  Tryptophan biosynthesis, chorismate => tryptophan (M00023)
  Phenylalanine biosynthesis, chorismate => phenylpyruvate => phenylalanine (M00024)
  Tyrosine biosynthesis, chorismate => HPP => tyrosine (M00025)
  Riboflavin biosynthesis, plants and bacteria, GTP => riboflavin/FMN/FAD (M00125)
  Tetrahydrofolate biosynthesis, GTP => THF (M00126)
  Fumarate reductase, prokaryotes (M00150)
  Histidine biosynthesis, PRPP => histidine (M00026)
  Thiamine biosynthesis, prokaryotes, AIR (+ DXP/tyrosine) => TMP/TPP (M00127)
  Pyrimidine degradation, uracil => beta-alanine, thymine => 3-aminoisobutanoate (M00046)
  De novo purine biosynthesis, PRPP + glutamine => IMP (M00048)
  Adenine ribonucleotide biosynthesis, IMP => ADP,ATP (M00049)
  Guanine ribonucleotide biosynthesis, IMP => GDP,GTP (M00050)
  De novo pyrimidine biosynthesis, glutamine (+ PRPP) => UMP (M00051)
  Pyrimidine ribonucleotide biosynthesis, UMP => UDP/UTP,CDP/CTP (M00052)
  Cytochrome c oxidase, cbb3-type (M00156)
  Deoxyribonucleotide biosynthesis, ADP/GDP/CDP/UDP => dATP/dGTP/dCTP/dUTP (M00053)
  beta-Oxidation, acyl-CoA synthesis (M00086)
  KDO2-lipid A biosynthesis, Raetz pathway, LpxL-LpxM type (M00060)
  CMP-KDO biosynthesis, ribulose-5P => CMP-KDO (M00063)
  ADP-LDmanHep biosynthesis, sedoheptulose-7P => ADP-LDmanHep (M00064)
  Succinate dehydrogenase, prokaryotes (M00149)
  Citrate cycle, first carbon oxidation, oxaloacetate => 2-oxoglutarate (M00010)
  Citrate cycle, second carbon oxidation, 2-oxoglutarate => oxaloacetate (M00011)
  Glyoxylate cycle (M00012)
  Glycolysis, core module involving three-carbon compounds (M00002)
  Gluconeogenesis, oxaloacetate => fructose-6P (M00003)
  PRPP biosynthesis, ribose-5P => PRPP (M00005)
  Glycolysis (Embden-Meyerhof pathway), glucose => pyruvate (M00001)
  NAD biosynthesis, aspartate => quinolinate => NAD (M00115)
  Menaquinone biosynthesis, chorismate (+ polyprenyl-PP) => menaquinol (M00116)
  Ubiquinone biosynthesis, prokaryotes, chorismate (+ polyprenyl-PP) => ubiquinol (M00117)
  Glutathione biosynthesis, glutamate => glutathione (M00118)
  Pantothenate biosynthesis, valine/L-aspartate => pantothenate (M00119)
  Pentose phosphate pathway, non-oxidative phase, fructose-6P => ribose-5P (M00007)
  Citrate cycle (TCA cycle, Krebs cycle) (M00009)
  Proline biosynthesis, glutamate => proline (M00015)
  Lysine biosynthesis, succinyl-DAP pathway, aspartate => lysine (M00016)
  Methionine biosynthesis, aspartate => homoserine => methionine (M00017)
  Threonine biosynthesis, aspartate => homoserine => threonine (M00018)
  Coenzyme A biosynthesis, pantothenate => CoA (M00120)
  Heme biosynthesis, plants and bacteria, glutamate => heme (M00121)
  Cobalamin biosynthesis, cobyrinate a,c-diamide => cobalamin (M00122)
  Biotin biosynthesis, pimeloyl-ACP/CoA => biotin (M00123)
  Pyridoxal phosphate biosynthesis, erythrose-4P => pyridoxal-P (M00124)
  Assimilatory sulfate reduction, sulfate => H2S (M00176)
  Isoleucine biosynthesis, pyruvate => 2-oxobutanoate (M00535)
  Cytochrome bc1 complex respiratory unit (M00151)
  Cytochrome c oxidase, prokaryotes (M00155)
  UDP-Glc biosynthesis, Glc => UDP-Glc (M00549)
  Betaine biosynthesis, choline => betaine (M00555)
  Glycine cleavage system (M00621)
  Galactose degradation, Leloir pathway, galactose => alpha-D-glucose-1P (M00632)
  Und-P-alpha-L-Ara4N biosynthesis, UDP-Glc => UDP-L-Ara4FN => Und-P-alpha-L-Ara4N (M00761)
  UDP-Gal biosynthesis, Gal => UDP-Gal (M00554)
  Dissimilatory nitrate reduction, nitrate => ammonia (M00530)
  Isoleucine biosynthesis, threonine => 2-oxobutanoate => isoleucine (M00570)
  F-type ATPase, prokaryotes and chloroplasts (M00157)
  Phosphate acetyltransferase-acetate kinase pathway, acetyl-CoA => acetate (M00579)
  Leucine biosynthesis, 2-oxoisovalerate => 2-oxoisocaproate (M00432)
  Fatty acid biosynthesis, initiation (M00082)
  Fatty acid biosynthesis, elongation (M00083)
  CAM (Crassulacean acid metabolism), dark (M00168)
  Pyruvate oxidation, pyruvate => acetyl-CoA (M00307)
  beta-Oxidation (M00087)
  Phosphatidylethanolamine (PE) biosynthesis, PA => PS => PE (M00093)
  Nitrogen fixation, nitrogen => ammonia (M00175)
  Arginine biosynthesis, ornithine => arginine (M00844)
  Siroheme biosynthesis, glutamyl-tRNA => siroheme (M00846)
  Glycogen degradation, glycogen => glucose-6P (M00855)
  dTDP-L-Rha biosynthesis, Glc-1P => dTDP-L-Rha (M00793)
  Glycogen biosynthesis, glucose-1P => glycogen/starch (M00854)
  Lipoic acid biosynthesis, plants and bacteria, octanoyl-ACP => dihydrolipoyl-E2/H (M00881)
  Molybdenum cofactor biosynthesis, GTP => molybdenum cofactor (M00880)
  Pyrimidine deoxyribonucleotide biosynthesis, UDP => dTTP (M00938)
  Proline degradation, proline => glutamate (M00970)
  Guanine ribonucleotide degradation, GMP => Urate (M00959)
  UDP-GlcNAc biosynthesis, prokaryotes, Fru-6P => UDP-GlcNAc (M00909)
  Adenine ribonucleotide degradation, AMP => Urate (M00958)
  Ubiquinone biosynthesis, O2-independent, prokaryotes, chorismate (+ polyprenyl-PP) => ubiquinol (M00989)
  UDP-MurNAc biosynthesis, Fru-6P => UDP-MurNAc (M00995)
  GDP-L-Fuc biosynthesis, GDP-Man => GDP-L-Fuc (M01016)
  UDP-GalNAcA biosynthesis, UDP-GlcNAc => UDP-GalNAcA (M01036)
  UDP-GlcA/GalA biosynthesis, UDP-Glc => UDP-GlcA => UDP-GalA (M00999)
  UDP-MurNAc biosynthesis, anhMurNAc => UDP-MurNAc (M00996)
  Methylcitrate cycle (M00982)
